EMBL GEMs Mesorhizobium ciceri ca181: Threonine and Lysine Metabolism
Organism: Mesorhizobium ciceri ca181
11 reactions and 15 genes.
The model file names no subsystems; reactions are grouped by the subsystem or pathway that their identifiers have in BiGG, VMH, KEGG or MetaCyc, so a group may be only a fragment of its pathway.

1. Aspartate kinase, EC 2.7.2.4
   L-Aspartate + ATP <-> 4-Phospho-L-aspartate + ADP  (cytosol)
   Genes: WP_029348549.1

2. Aspartate-semialdehyde dehydrogenase, EC 1.2.1.11
   L-Aspartate 4-semialdehyde + NADP+ + Phosphate <-> 4-Phospho-L-aspartate + H+ + NADPH  (cytosol)
   Genes: WP_029349467.1

3. L-allo-threonine dehydrogenase, EC 1.1.1.381
   L-Allo-threonine + NADP+ <-> L-2-Amino-3-oxobutanoate + H+ + NADPH  (cytosol)
   Genes: WP_029350450.1 or WP_029355475.1

4. Homoserine dehydrogenase (NADPH), EC 1.1.1.3
   L-Homoserine + NADP+ <-> L-Aspartate 4-semialdehyde + H+ + NADPH  (cytosol)

5. Dihydrodipicolinate synthase
   L-Aspartate 4-semialdehyde + Pyruvate -> 2,3-Dihydrodipicolinate + H+ + 2 H2O  (cytosol)
   Genes: WP_029348672.1 or WP_029348970.1 or WP_029356354.1

6. Dihydrodipicolinate reductase (NADPH), EC 1.3.1.26
   2,3-Dihydrodipicolinate + H+ + NADPH -> NADP+ + 2,3,4,5-Tetrahydrodipicolinate  (cytosol)
   Genes: WP_029347969.1

7. Tetrahydrodipicolinate succinylase, EC 2.3.1.117
   H2O + Succinyl-CoA + 2,3,4,5-Tetrahydrodipicolinate -> CoA + N-Succinyl-2-L-amino-6-oxoheptanedioate  (cytosol)
   Genes: WP_029347279.1 or WP_029347307.1

8. Succinyldiaminopimelate transaminase, EC 2.6.1.17
   2-Oxoglutarate + N-Succinyl-LL-2,6-diaminoheptanedioate <-> L-Glutamate + N-Succinyl-2-L-amino-6-oxoheptanedioate  (cytosol)
   Genes: WP_029353662.1

9. Succinyl-diaminopimelate desuccinylase, EC 3.5.1.18
   H2O + N-Succinyl-LL-2,6-diaminoheptanedioate -> LL-2,6-Diaminoheptanedioate + Succinate  (cytosol)
   Genes: WP_029347271.1 or WP_029351845.1

10. Diaminopimelate epimerase, EC 5.1.1.7
   LL-2,6-Diaminoheptanedioate <-> Meso-2,6-Diaminoheptanedioate  (cytosol)
   Genes: WP_029349398.1

11. Diaminopimelate decarboxylase, EC 4.1.1.20
   Meso-2,6-Diaminoheptanedioate + H+ -> CO2 + L-Lysine  (cytosol)
   Genes: WP_029348598.1